Pseudomonas fluorescens PfO-1 SEED model (ModelSEED/ProjectNotebooks): KDO2-Lipid A biosynthesis
Organism: Pseudomonas fluorescens
13 reactions and 13 genes.

- UDP-N-acetylglucosamine + HMA => UDP-3-O-(beta-hydroxymyristoyl)-N-acetylglucosamine + ACP in the cytosol. (R)-3-Hydroxytetradecanoly-[acyl-carrier-protein]:UDP-N-acetyl- (EC 2.3.1.129), encoded by peg.1170.
- H2O + UDP-3-O-(beta-hydroxymyristoyl)-N-acetylglucosamine <=> Acetate + UDP-3-O-(beta-hydroxymyristoyl)-D-glucosamine in the cytosol. UDP-3-O-acetylglucosamine deacetylase (EC 3.5.1.-), encoded by peg.4257.
- UDP-3-O-(beta-hydroxymyristoyl)-D-glucosamine + HMA => H+ + UDP-2,3-bis(3-hydroxytetradecanoyl)glucosamine + ACP in the cytosol. UDP-3-O-(3-hydroxymyristoyl)glucosamine acyltransferase (EC 2.3.1.-), encoded by peg.1168.
- UDP-2,3-bis(3-hydroxytetradecanoyl)glucosamine + Lipid X <=> UDP + Lipid A disaccharide in the cytosol. UDP-2,3-bis(3-hydroxytetradecanoyl)-beta-D-glucosamine:2,3-bis-(3- (EC 2.4.1.182), encoded by peg.1171.
- ATP + Lipid A disaccharide <=> ADP + Lipid IV(A) in the cytosol. ATP:2,3,2',3'-tetrakis(3-hydroxytetradecanoyl)-D-glucosaminyl-beta- (EC 2.7.1.130), encoded by peg.4433.
- CMP-KDO + Lipid IV(A) <=> CMP + KDO-lipid IV(A) in the cytosol. 3-deoxy-D-manno-octulosonic acid transferase (EC 2.-.-.-), encoded by peg.2154.
- CMP-KDO + KDO-lipid IV(A) <=> CMP + kdo2-lipid iva in the cytosol. 3-deoxy-D-manno-octulosonic acid transferase (EC 2.-.-.-), encoded by peg.2154.
- kdo2-lipid iva + Dodecanoyl-ACP => Lauroyl-KDO2-lipid IV(A) + ACP in the cytosol. Endotoxin Synthesis (lauroyl transferase) (EC 2.3.1.-), encoded by peg.1573 or peg.1774.
- H2O + UDP-2,3-bis(3-hydroxytetradecanoyl)glucosamine => UMP + Lipid X in the cytosol. UDP-2,3-bis(3-hydroxytetradecanoyl)glucosamine diphosphatase (EC 3.6.1.-), encoded by peg.2735.
- H2O + Phosphoenolpyruvate + D-Arabinose5-phosphate => Phosphate + H+ + 3-Deoxy-D-manno-octulosonate8-phosphate in the cytosol. 2-Dehydro-3-deoxy-D-octonate-8-phosphate (EC 2.5.1.55), encoded by peg.1177.
- H2O + 3-Deoxy-D-manno-octulosonate8-phosphate => Phosphate + H+ + KDO in the cytosol. 3-Deoxy-D-manno-octulosonate-8-phosphate 8-phosphohydrolase (EC 3.1.3.45), encoded by peg.918.
- CTP + KDO => PPi + CMP-KDO in the cytosol. CTP:3-deoxy-D-manno-octulosonate cytidylyltransferase (EC 2.7.7.38), encoded by peg.4431.
- D-Arabinose5-phosphate <=> D-Ribulose5-phosphate in the cytosol. D-Arabinose-5-phosphate ketol-isomerase (EC 5.3.1.13), encoded by peg.919.